Folate biosynthesis in Thalassolituus oleivorans MIL-1
Subsystem of KBase model GCF_000355675.1, a genome-scale metabolic model of Thalassolituus oleivorans MIL-1. It holds 13 reactions and 12 genes.
The model file names no subsystems; reactions are grouped by the subsystem or pathway that their identifiers have in BiGG, VMH, KEGG or MetaCyc, so a group may be only a fragment of its pathway.

- L-Glutamine + Chorismate <=> L-Glutamate + ADC in the cytosol. chorismate:L-glutamine aminotransferase (EC 2.6.1.85), encoded by TOL_RS03155 or TOL_RS03155 or pabB.
- ATP + L-Glutamate + Dihydropteroate => ADP + Phosphate + H+ + Dihydrofolate in the cytosol. 7,8-dihydropteroate:L-glutamate ligase (ADP-forming) (EC 6.3.2.12, 6.3.2.17), encoded by TOL_RS07415.
- ATP + L-Glutamate + Tetrahydrofolate => ADP + Phosphate + H+ + THF-L-glutamate in the cytosol. Tetrahydrofolate:L-glutamate gamma-ligase (ADP-forming) (EC 6.3.2.17), encoded by TOL_RS07415.
- ADC => Pyruvate + H+ + ABEE in the cytosol. 4-amino-4-deoxychorismate pyruvate-lyase (EC 4.1.3.38), encoded by pabC.
- ABEE + 2-Amino-4-hydroxy-6-hydroxymethyl-7-8-dihydropteridinediphosphate => PPi + H+ + Dihydropteroate in the cytosol. 2-amino-4-hydroxy-6-hydroxymethyl-7,8-dihydropteridine-diphosphate:4-aminobenzoate 2-amino-4-hydroxydihydropteridine-6-methenyltransferase (EC 2.5.1.15), encoded by folP.
- ABEE + 6-hydroxymethyl dihydropterin <=> H2O + Dihydropteroate in the cytosol. 2-amino-4-hydroxy-6-hydroxymethyl-7,8-dihydropteridine:4-aminobenzoate 2-amino-4-hydroxydihydropteridine-6-methenyltransferase (EC 2.5.1.15), encoded by folP.
- H2O + GTP => Formamidopyrimidine nucleoside triphosphate in the cytosol. GTP 8,9-hydrolase (EC 3.5.4.16), encoded by folE.
- H2O + Formamidopyrimidine nucleoside triphosphate <=> Formate + H+ + 2,5-Diaminopyrimidine nucleoside triphosphate in the cytosol. formamidopyrimidine nucleoside triphosphate amidohydrolase (EC 3.5.4.16), encoded by folE.
- 2,5-Diaminopyrimidine nucleoside triphosphate <=> 2,5-Diamino-6-(5'-triphosphoryl-3',4'-trihydroxy-2'-oxopentyl)- amino-4-oxopyrimidine in the cytosol. 2,5-Diaminopyrimidine nucleoside triphosphate mutase (EC 3.5.4.16), encoded by folE.
- 2,5-Diamino-6-(5'-triphosphoryl-3',4'-trihydroxy-2'-oxopentyl)- amino-4-oxopyrimidine => H2O + 7,8-Dihydroneopterin 3'-triphosphate in the cytosol. 2-Amino-4-hydroxy-6-(erythro-1,2,3-trihydroxypropyl) dihydropteridine triphosphate hydrolase (EC 3.5.4.16), encoded by folE.
- 3 H2O + 7,8-Dihydroneopterin 3'-triphosphate => 3 Phosphate + 3 H+ + Dihydroneopterin in the cytosol. 2-Amino-4-hydroxy-6-(erythro-1,2,3-trihydroxypropyl) dihydropteridine triphosphate phosphohydrolase (alkaline optimum) (EC 3.1.3.1), encoded by TOL_RS00550 and TOL_RS03035 and TOL_RS03045 and TOL_RS01905.
- Dihydroneopterin <=> Glycolaldehyde + 6-hydroxymethyl dihydropterin in the cytosol. 2-amino-4-hydroxy-6-(D-erythro-1,2,3-trihydroxypropyl)-7,8-dihydropteridine glycolaldehyde-lyase (EC 4.1.2.25), encoded by folB.
- ATP + 6-hydroxymethyl dihydropterin <=> AMP + H+ + 2-Amino-4-hydroxy-6-hydroxymethyl-7-8-dihydropteridinediphosphate in the cytosol. ATP:2-amino-4-hydroxy-6-hydroxymethyl-7,8-dihydropteridine 6'-pyrophosphotransferase (EC 2.7.6.3), encoded by folK and folK.